Methane metabolism in Limosilactobacillus reuteri
Subsystem of Lactobacillus reuteri strain KLR1002 (Tjmoutinho/Lactobacillus), a genome-scale metabolic model of Limosilactobacillus reuteri. It holds 3 reactions and 4 genes.
The model file names no subsystems; reactions are grouped by the subsystem or pathway that their identifiers have in BiGG, VMH, KEGG or MetaCyc, so a group may be only a fragment of its pathway.

1. D-arabino-hex-3-ulose-6-phosphate isomerase, EC 5.3.1.27
   D-arabino-6-Phospho-hex-3-ulose <=> D-fructose-6-phosphate  (cytosol)
   Genes: 1598_._294_._peg_._1881

2. ATP:D-fructose-6-phosphate 1-phosphotransferase, EC 2.7.1.11
   ATP + D-fructose-6-phosphate <=> ADP + H+ + D-fructose-1,6-bisphosphate  (cytosol)
   Genes: 1598_._294_._peg_._1180 or 1598_._294_._peg_._2709

3. D-fructose-1,6-bisphosphate D-glyceraldehyde-3-phosphate-lyase (glycerone-phosphate-forming), EC 4.1.2.13
   D-fructose-1,6-bisphosphate <=> Glycerone-phosphate + Glyceraldehyde3-phosphate  (cytosol)
   Genes: 1598_._294_._peg_._1396

Genes: 1598_._294_._peg_._1180, 1598_._294_._peg_._2709, 1598_._294_._peg_._1396, 1598_._294_._peg_._1881